One subsystem of AGORA2 Escherichia coli B088, a genome-scale metabolic model of Escherichia coli B088, version 2.01: 9 reactions and 9 genes.

1. 1-Phosphatidyl-1D-Myo-Inositol-3, 4-Bisphosphate 4-Phosphohydrolase, EC 3.1.3.66
   H2O + 1-phosphatidyl-1D-myo-inositol 3,4-bisphosphate(5-) => 1-phosphatidyl-1D-myo-inositol 3-phosphate(3-) + phosphate  (cytosol)
   Genes: ECCG_RS01730

2. Inositol-1, 4, 5-Trisphosphate 3-Kinase
   ATP + 1D-myo-inositol 1,4,5-trisphosphate(6-) => ADP + H+ + 1D-myo-inositol 1,3,4,5-tetrakisphosphate(8-)  (cytosol)
   Genes: WP_000570540.1 or ECCG_RS17955

3. Myo-Inositol 1-Phosphatase, EC 3.1.3.25
   H2O + 1D-myo-inositol 1-phosphate(2-) => myo-inositol + phosphate  (cytosol)
   Genes: ECCG_RS09785

4. Inositol-3, 4-Bisphosphate 4-Phosphatase, EC 3.1.3.66
   H2O + 1D-myo-Inositol 3,4-bisphosphate => 1D-myo-inositol 3-phosphate(2-) + phosphate  (cytosol)
   Genes: ECCG_RS01730

5. Myo-Inositol 3-Phosphatase, EC 3.1.3.25
   H2O + 1D-myo-inositol 3-phosphate(2-) => myo-inositol + phosphate  (cytosol)
   Genes: ECCG_RS09785

6. Myo-Inositol 4-Phosphatase, EC 3.1.3.25
   H2O + 1D-myo-inositol 4-phosphate(2-) => myo-inositol + phosphate  (cytosol)
   Genes: ECCG_RS09785

7. myo-Inositol-hexakisphosphate 6-phosphohydrolase
   H2O + myo-inositol hexakisphosphate(12-) <=> myo-inositol 1,3,4,5,6-pentakisphosphate(10-) + phosphate  (cytosol)
   Genes: WP_001132955.1 or ECCG_RS01075

8. Phosphatidylinositol-3,4,5-trisphosphate 3-phosphohydrolase
   H2O + 1-phosphatidyl-1D-myo-inositol 3,4,5-trisphosphate(7-) <=> phosphatidylinositol 4,5-bisphosphate + phosphate  (cytosol)
   Genes: WP_000491504.1

9. ATP:1-phosphatidyl-1D-myo-inositol-4-phosphate 5-phosphotransferase
   ATP + 1-phosphatidyl-1D-myo-inositol 4-phosphate(3-) <=> ADP + H+ + phosphatidylinositol 4,5-bisphosphate  (cytosol)
   Genes: WP_000193393.1 or WP_000818618.1

Genes: ECCG_RS01730, WP_000570540.1, ECCG_RS17955, ECCG_RS09785, WP_001132955.1, ECCG_RS01075, WP_000491504.1, WP_000193393.1, WP_000818618.1

Subsystem: Inositol phosphate metabolism